Folate biosynthesis in Saccharomyces cerevisiae S288C
Subsystem of ec3HP (hongzhonglu/Unified_Yeast_GEMs_Database), a genome-scale metabolic model of Saccharomyces cerevisiae S288C. It holds 13 reactions and 9 genes.
The model file names no subsystems; reactions are grouped by the subsystem or pathway that their identifiers have in BiGG, VMH, KEGG or MetaCyc, so a group may be only a fragment of its pathway.

reaction | equation | compartment | EC | gene rule | PMID
4-amino-4-deoxychorismate synthase (No1) | chorismate + L-glutamine + 0.0163399 prot_P37254 -> 4-amino-4-deoxychorismate + L-glutamate | cytoplasm | - | ABZ1 [YNR033W] | -
dihydrofolate synthase (No1) | 7,8-dihydropteroate + ATP + L-glutamate + 0.0228781 prot_Q12676 -> ADP + dihydrofolic acid + H+ + phosphate | cytoplasm | - | FOL3 [YMR113W] | -
dihydrofolate reductase (No1) | dihydrofolic acid + H+ + NADPH + 4.56121e-06 prot_P07807 -> NADP(+) + THF | cytoplasm | - | DFR1 [YOR236W] | -
tetrahydrofolate:L-glutamate gamma-ligase (ADP-forming) (arm) | ATP + L-glutamate + THF -> pmet_r_1031 | cytoplasm | - | RMA1 [YKL132C] or MET7 [YOR241W] | -
dihydrofolate reductase (No1) | dihydrofolic acid [mitochondrion] + H+ [mitochondrion] + NADPH [mitochondrion] + 4.56121e-06 prot_P07807 [cytoplasm] -> NADP(+) [mitochondrion] + THF [mitochondrion] | several | - | DFR1 [YOR236W] | -
dihydroneopterin aldolase (No1) | 7,8-dihydroneopterin [mitochondrion] + 0.00338753 prot_P53848 [cytoplasm] -> 2-amino-6-(hydroxymethyl)-7,8-dihydropteridin-4-ol [mitochondrion] + glycolaldehyde [mitochondrion] | several | - | FOL1 [YNL256W] | -
2-amino-4-hydroxy-6-hydroxymethyldihydropteridine diphosphokinase (No1) | 2-amino-6-(hydroxymethyl)-7,8-dihydropteridin-4-ol [mitochondrion] + ATP [mitochondrion] + 0.000121212 prot_P53848 [cytoplasm] -> (2-amino-4-hydroxy-7,8-dihydropteridin-6-yl)methyl trihydrogen diphosphate [mitochondrion] + AMP [mitochondrion] + H+ [mitochondrion] | several | - | FOL1 [YNL256W] | -
dihydropteroate synthase (No1) | (2-amino-4-hydroxy-7,8-dihydropteridin-6-yl)methyl trihydrogen diphosphate [mitochondrion] + 4-aminobenzoate [mitochondrion] + 0.00254842 prot_P53848 [cytoplasm] -> 7,8-dihydropteroate [mitochondrion] + diphosphate [mitochondrion] | several | - | FOL1 [YNL256W] | -
dihydropteroate synthase (No1) | 2-amino-6-(hydroxymethyl)-7,8-dihydropteridin-4-ol [mitochondrion] + 4-aminobenzoate [mitochondrion] + 0.00254842 prot_P53848 [cytoplasm] -> 7,8-dihydropteroate [mitochondrion] + H2O [mitochondrion] | several | - | FOL1 [YNL256W] | -
GTP cyclohydrolase I (No1) | GTP + H2O + 0.00712251 prot_P51601 -> 7,8-dihydroneopterin 3'-triphosphate + formate + H+ | cytoplasm | - | FOL2 [YGR267C] | -
alkaline phosphatase (dihydroneopterin) (No1) | 7,8-dihydroneopterin 3'-triphosphate + 3 H2O + 2.35109e-06 prot_P11491 -> 7,8-dihydroneopterin + 2 H+ + 3 phosphate | cytoplasm | - | PHO8 [YDR481C] | -
GTP cyclohydrolase II (No1) | GTP + 3 H2O + 6.43004e-07 prot_P38066 -> 2,5-diamino-4-hydroxy-6-(5-phosphoribosylamino)pyrimidine + diphosphate + formate + 2 H+ | cytoplasm | - | RIB1 [YBL033C] | -
tetrahydrofolate:L-glutamate gamma-ligase (ADP-forming) (reversible) (arm) | 5,6,7,8-tetrahydrofolyl-L-glutamic acid + ADP + H+ + phosphate -> pmet_r_1031_REV | cytoplasm | - | RMA1 [YKL132C] or MET7 [YOR241W] | -